EMBL GEMs Morganella morganii subsp morganii KT: genome-scale metabolic model of Morganella morganii subsp morganii KT
Built automatically with CarveMe from the RefSeq genome (Machado et al. 2018, PMID 30192979).

The model has 2271 reactions, 1488 metabolites and 1033 genes. Metabolites by compartment: cytosol 837, periplasm 362, extracellular space 289.
The model file names no subsystems; reactions are grouped by the subsystem or pathway that their identifiers have in BiGG, VMH, KEGG or MetaCyc, so a group may be only a fragment of its pathway.

Subsystems (reactions, genes):
- Exchange and demand reactions: 287, 0
- Transport, Outer Membrane Porin: 248, 7
- Transport, Inner Membrane: 247, 139
- Glycerophospholipid metabolism: 175, 23
- Cofactor and Prosthetic Group Biosynthesis: 165, 158
- Nucleotide Salvage Pathway: 133, 76
- Cell Envelope Biosynthesis: 132, 44
- Transport: 87, 121
- Alternate Carbon Metabolism: 83, 76
- Membrane Lipid Metabolism: 61, 25
- Lipopolysaccharide Biosynthesis / Recycling: 61, 46
- Oxidative Phosphorylation: 52, 73
- Inorganic Ion Transport and Metabolism: 51, 57
- Transport, extracellular: 50, 40
- Murein Recycling: 30, 29
- Arginine and proline metabolism: 30, 30
- Transport, Outer Membrane: 24, 16
- Purine and Pyrimidine Biosynthesis: 24, 24
- Tyrosine, Tryptophan, and Phenylalanine Metabolism: 21, 26
- Methionine Metabolism: 18, 20
- Reactions with no subsystem: 18, 14
- Glycolysis / Gluconeogenesis: 17, 26
- Valine, leucine, and isoleucine metabolism: 16, 19
- Pyruvate metabolism: 14, 19
- Threonine and Lysine Metabolism: 14, 19
- Murein Biosynthesis: 13, 12
- Cysteine Metabolism: 13, 23
- Citric Acid Cycle: 12, 20
- Pentose phosphate pathway: 12, 12
- Glycine and Serine Metabolism: 11, 14
- Histidine metabolism: 10, 10
- Folate Metabolism: 9, 9
- Nitrogen metabolism: 8, 5
- Alanine and Aspartate Metabolism: 8, 11
- Lysine metabolism: 8, 5
- Glutamate metabolism: 7, 12
- 4 hydroxyphenylacetate catabolism: 6, 5
- Methylglyoxal Metabolism: 6, 8
- Anaplerotic Reactions: 6, 7
- Amino acids and related molecules: 5, 4
- NAD Metabolism: 5, 3
- Tyrosine metabolism: 4, 1
- Aromatic Acid Breakdown: 3, 5
- Butanoate metabolism: 3, 2
- Sulfur metabolism: 3, 3
- Fatty Acid Metabolism: 3, 4
- Other Amino Acid Metabolism: 2, 3
- Nucleotides: 2, 1
- Glycerolipid metabolism: 2, 2
- Fructose and mannose metabolism: 2, 3
- Energy Metabolism: 2, 2
- Putative Transporters: 2, 2
- Glyoxylate and dicarboxylate metabolism: 2, 2
- Glyoxylate Metabolism: 2, 2
- Nitrite metabolism: 2, 2
- Oxidoreduction of electron transfer metabolites: 2, 14
- Biomass and maintenance functions: 2, 3
- Respiration: 2, 1
- Glycine, serine, alanine, and threonine metabolism: 2, 2
- Fatty Acid Degradation: 1, 1
- Vitamins and Cofactor Biosynthesis: 1, 1
- Thiamine metabolism: 1, 0
- ATP-driven transport: 1, 4
- ARG transport: 1, 1
- Glycine, serine and threonine metabolism: 1, 0
- Cellulose Metabolism: 1, 0
- UTP/CTP de novo Synthesis: 1, 0
- Fatty acid activation: 1, 1
- Wood Ljungadhl Pathway: 1, 1
- Iron uptake and metabolism: 1, 3
- Calvin cycle/Pentose phosphate pathway: 1, 1
- Central Metabolism: 1, 1
- Carbohydrates and related molecules: 1, 0
- Respiratory chain: 1, 1
- Polyprenyl Metabolism: 1, 1
- Inositol phosphate metabolism: 1, 0
- 1 2 Propanediol Catabolism: 1, 1
- Other: 1, 0
- Nitrate Reduction Pathway: 1, 0
- Amino Acid Metabolism: 1, 1
- Photorespiration/Glyoxylate Degredation: 1, 0
- Raffinose Metabolism: 1, 2
- Alternate Carbon source: 1, 1
- Pentose and glucuronate interconversions: 1, 1
- Secondary transporters: 1, 0
- Alanine, aspartate and glutamate metabolism: 1, 0
- SUCC transport: 1, 1
- FUM transport: 1, 3
- Phosphate and sulfur: 1, 1
- Cofactor and Prosthetic Group Metabolism: 1, 3
- Tryptophan metabolism: 1, 4

Biomass reaction Biomass reaction: 0.000215957 10-Formyltetrahydrofolate + 0.497466 L-Alanine + 0.000215957 S-Adenosyl-L-methionine + 0.286451 L-Arginine + 0.233442 L-Asparagine + 0.233442 L-Aspartate + 52.4155 ATP + 0.00504062 Calcium + 0.00504062 Chloride + 0.000557809 Coenzyme A + 9.68419e-05 Co2+ + 0.129292 CTP + 0.000686609 Cu2+ + 0.0886878 L-Cysteine + 0.0253397 DATP + 0.0261638 DCTP + 0.0261638 DGTP + 0.0253397 DTTP + 0.000215957 Flavin adenine dinucleotide oxidized + 0.00650293 Fe2+ + 0.00756142 Fe3+ + 0.254849 L-Glutamine + 0.254849 L-Glutamate + 0.59329 Glycine + 0.208303 GTP + 47.0666 H2O + 0.0917461 L-Histidine + 0.281354 L-Isoleucine + 0.189029 Potassium + 0.436303 L-Leucine + 0.332324 L-Lysine + 0.148832 L-Methionine + 0.00840103 Magnesium + 0.000215957 5,10-Methylenetetrahydrofolate + 0.000669178 Mn2+ + 9.68419e-05 Menaquinol 8 + 0.00177318 Nicotinamide adenine dinucleotide + 0.000432883 Nicotinamide adenine dinucleotide phosphate + 0.179414 L-Phenylalanine + 0.214074 L-Proline + 0.000215957 Pyridoxal 5'-phosphate + 0.000215957 Riboflavin + 0.208977 L-Serine + 0.004201 Sulfate + 0.000215957 5,6,7,8-Tetrahydrofolate + 0.000215957 Thiamine diphosphate + 0.245675 L-Threonine + 0.0550478 L-Tryptophan + 0.133541 L-Tyrosine + 0.0968419 Undecaprenyl-diphospho-N-acetylmuramoyl-(N-acetylglucosamine)-L-ala-D-glu-meso-2,6-diaminopimeloyl-D-ala-D-ala + 0.139553 UTP + 0.409798 L-Valine + 0.000330231 Zinc => 52.2462 ADP + 52.2462 H+ + 52.242 Phosphate + 0.749462 Diphosphate